One subsystem of AGORA2 Enterococcus faecalis TX0027, a genome-scale metabolic model of Enterococcus faecalis TX0027, version 2.01: 12 reactions and 2 genes.

- adenosyl-cobyric acid + 1-Aminopropan-2-ol ⇌ Adenosyl cobinamide + H2O in the cytosol. adenosylcobinamide amidohydrolase (EC 3.5.1.90), encoded by WP_002358005.1.
- Adenosyl cobinamide + ATP → Adenosyl cobinamide phosphate + ADP + H+ in the cytosol. Adenosyl cobinamide kinase (EC 2.7.1.156), no gene assigned.
- Adenosyl cobinamide phosphate + GTP + H+ → Adenosine-GDP-cobinamide + Diphosphate in the cytosol. Adenosyl cobinamide phosphate guanyltransferase (EC 2.7.1.156), no gene assigned.
- Adenosine-GDP-cobinamide + N1-(alpha-D-ribosyl)-5,6-dimethylbenzimidazole → Adenosylcobalamin + GMP + H+ in the cytosol. Adenosylcobalamin 5-phosphate synthase (EC 3.1.3.73), no gene assigned.
- ATP + Cobinamide + H+ ⇌ Adenosyl cobinamide + triphosphate(5-) in the cytosol. Cobinamide adenyltransferase (EC 2.5.1.17), no gene assigned.
- 2 S-Adenosyl-L-methionine + Coproporphyrinogen III → 2 CO2 + 2 5-Deoxyadenosine + 2 L-methionine + Protoporphyrinogen IX in the cytosol. Oxygen Independent coproporphyrinogen-III oxidase (EC 1.3.99.22), no gene assigned.
- 3 Fumarate + Protoporphyrinogen IX → Protoporphyrin + 3 Succinate in the cytosol. protoporphyrinogen oxidase (anaerobic) (EC 1.3.3.4), no gene assigned.
- ATP + Cob(I)yrinate a,c diamide + H+ → Adenosyl cobyrinate diamide + triphosphate(5-) in the cytosol. cob(I)yrinic acid a,c-diamide adenosyltransferase (EC 2.5.1.17), encoded by 749498.3.348_31.peg.
- N1-(5-Phospho-alpha-D-ribosyl)-5,6-dimethylbenzimidazole + H2O → phosphate + N1-(alpha-D-ribosyl)-5,6-dimethylbenzimidazole in the cytosol. alpha-ribazole 5-phosphate phosphatase (EC 3.1.3.-), no gene assigned.
- 2 S-Adenosyl-L-methionine + Uroporphyrinogen III → 2 S-Adenosyl-L-homocysteine + dihydrosirohydrochlorin + H+ in the cytosol. uroporphyrinogen methyltransferase (EC 2.1.1.107), no gene assigned.
- dihydrosirohydrochlorin + NAD+ → H+ + NADH + sirohydrochlorin in the cytosol. sirohydrochlorin dehydrogenase (NAD) (EC 1.3.1.76, 2.1.1.107), no gene assigned.
- Fe2+ + sirohydrochlorin → 3 H+ + Siroheme in the cytosol. sirohydrochlorin ferrochelatase (EC 2.1.1.107, 1.3.1.76, 4.99.1.4), no gene assigned.

Subsystem: Vitamin B12 metabolism